Cytophaga hutchinsonii ATCC 33406 SEED model (ModelSEED/ProjectNotebooks): Thiamin biosynthesis
Organism: Cytophaga hutchinsonii ATCC 33406
5 reactions and 5 genes.

reaction | equation | compartment | EC | gene rule | PMID
4-amino-5-hydroxymethyl-2-methylpyrimidine synthetase | H2O + AIR <=> 0.5 O2 + Phosphate + 2 H+ + Glycolaldehyde + Toxopyrimidine | cytosol | - | peg.229 | -
ATP:4-amino-5-hydroxymethyl-2-methylpyrimidine 5-phosphotransferase | ATP + Toxopyrimidine <=> ADP + 4-Amino-5-phosphomethyl-2-methylpyrimidine | cytosol | 2.7.1.49 | peg.230 | -
ATP:4-amino-2-methyl-5-phosphomethylpyrimidine phosphotransferase | ATP + 4-Amino-5-phosphomethyl-2-methylpyrimidine <=> ADP + 4-Amino-2-methyl-5-diphosphomethylpyrimidine | cytosol | 2.7.4.7 | peg.230 | -
2-Methyl-4-amino-5-hydroxymethylpyrimidine-diphosphate:4-methyl-5- | H+ + 4-Methyl-5--2-phosphoethyl-thiazole + 4-Amino-2-methyl-5-diphosphomethylpyrimidine <=> PPi + Thiamine phosphate | cytosol | 2.5.1.3 | (peg.231) or (peg.235) | -
ATP:thiamin-phosphate phosphotransferase | ATP + Thiamine phosphate <=> ADP + TPP | cytosol | 2.7.4.16 | peg.2422 | -